One subsystem of AGORA2 Campylobacter jejuni subsp jejuni LMG 23218, a genome-scale metabolic model of Campylobacter jejuni subsp jejuni LMG 23218, version 2.01: 20 reactions and 20 genes.

reaction | equation | compartment | EC | gene rule | PMID
Methyltransferase | 5 Methyltetrahydropteroyltri L glutamate + S-Adenosyl-L-homocysteine + H+ ⇌ S-Adenosyl-L-methionine + Tetrahydropteroyltri L glutamate | cytosol | 2.1.1.- | CJE102_RS07790 | -
S-adenosyl-L-methionine:S-adenosyl-L-methionine 3-amino-3-carboxypropyltransferase | 3 S-Adenosyl-L-methionine ⇌ 3 5-Methylthioadenosine + 4 H+ + Nicotianamine | cytosol | - | CJE102_RS01230 | -
homoserine O-trans-acetylase | Acetyl-CoA + L-homoserine ⇌ O-Acetyl-L-homoserine + CoA | cytosol | 2.3.1.31 | 889240.3.810.peg | -
O-Acetyl-L-homoserine acetate-lyase | O-Acetyl-L-homoserine + Reduced thioredoxin + thiosulfate(2-) ⇌ Acetate + H+ + L-homocysteine + Sulfite + Oxidized thioredoxin | cytosol | 2.5.1.49 | CJE102_RS04600 | -
cysteine synthase (Thiosulfate) | O-Acetyl-L-serine + Reduced thioredoxin + thiosulfate(2-) ⇌ Acetate + L-cysteine + H+ + Sulfite + Oxidized thioredoxin | cytosol | 2.5.1.47 | CJE102_RS01230 | -
Cysteine Desulfhydrase | L-cysteine + H2O → Hydrogen sulfide + Ammonium + Pyruvate | cytosol | 4.4.1.1 | CJE102_RS03595 or WP_002871981.1 | -
cysteine synthase | O-Acetyl-L-serine + Hydrogen sulfide → Acetate + L-cysteine + H+ | cytosol | 2.5.1.47 | 889240.3.1508_5.peg | -
O-succinylhomoserine lyase (H2S), irreversible | Hydrogen sulfide + O-Succinyl-L-homoserine → H+ + L-homocysteine + Succinate | cytosol | 4.2.99.9 | CJE102_RS04600 | -
Cystathionine Beta-Synthase | L-homocysteine + L-serine → L-cystathionine + H2O | cytosol | 4.2.1.22 | 889240.3.1508_5.peg | -
cystathionine b-lyase | L-cystathionine + H2O → L-homocysteine + Ammonium + Pyruvate | cytosol | 4.4.1.8 | 889240.3.1023_18.peg | -
5 methyltetrahydropteroyltriglutamate homocysteine S methyltransferase | 5 Methyltetrahydropteroyltri L glutamate + L-homocysteine → L-methionine + Tetrahydropteroyltri L glutamate | cytosol | 2.1.1.14 | 889240.3.160_18.peg | -
Methionine Adenosyltransferase | ATP + H2O + L-methionine → S-Adenosyl-L-methionine + phosphate + Diphosphate | cytosol | 2.5.1.6 | CJE102_RS06485 | -
L-methionine-S-oxide reductase, reversible | L-Methionine Sulfoxide + Reduced thioredoxin ⇌ H2O + L-methionine + Oxidized thioredoxin | cytosol | 1.8.4.13, 1.8.4.14 | CJE102_RS06335 | -
3-Mercaptopyruvate:Cyanide Sulfurtransferase | 3-mercaptopyruvate + Sulfite → Pyruvate + thiosulfate(2-) | cytosol | 2.8.1.2 | WP_002871900.1 or CJE102_RS04865 | -
3-Mercaptolactate:NAD+ Oxidoreductase | 3-Mercaptolactate + NAD+ ⇌ H+ + 3-mercaptopyruvate + NADH | cytosol | 1.1.1.27 | CJE102_RS07620 or WP_002871692.1 | -
3-Mercaptopyruvate Sulfurtransferase | hydrogen cyanide + 3-mercaptopyruvate → H+ + Pyruvate + thiocyanate | cytosol | 2.8.1.2 | CJE102_RS04865 or WP_002871900.1 | -
S-ribosylhomocysteine cleavage enzyme | S-Ribosyl-L-homocysteine → 4,5-dihydroxy-2,3-pentanedione + L-homocysteine | cytosol | 4.4.1.21 | CJE102_RS07775 or WP_002855991.1 | -
Serine acetyltransferase (EC 2.3.1.30) | Acetyl-CoA + L-serine → O-Acetyl-L-serine + CoA | cytosol | 2.3.1.30 | 889240.3.1629_1.peg | -
Sulfate reductase | 2 Ferrocytochrome C + 2 H+ + sulfate → 2 Ferricytochrome c + H2O + Sulfite | cytosol | 1.8.2.1 | WP_002859467.1 | -
L-Serine Ammonia-Lyase Ec:4.3.1.17 | L-serine → Ammonium + Pyruvate | cytosol | 4.3.1.17 | CJE102_RS05160 and CJE102_RS05160 | -

Subsystem: Methionine and cysteine metabolism